Valine, leucine and isoleucine biosynthesis in Paludibacter propionicigenes WB4
Subsystem of KBase model GCF_000183135.1, a genome-scale metabolic model of Paludibacter propionicigenes WB4. It holds 8 reactions and 6 genes.
The model file names no subsystems; reactions are grouped by the subsystem or pathway that their identifiers have in BiGG, VMH, KEGG or MetaCyc, so a group may be only a fragment of its pathway.

1. acetyl-CoA:3-methyl-2-oxobutanoate C-acetyltransferase (thioester-hydrolysing, carboxymethyl-forming), EC 2.3.3.13, 4.1.3.12
   H2O + Acetyl-CoA + 3-Methyl-2-oxobutanoate -> CoA + H+ + 2-Isopropylmalate  (cytosol)
   Genes: PALPR_RS00270

2. 2-Isopropylmalate hydro-lyase, EC 4.2.1.33
   2-Isopropylmalate <-> H2O + 2-Isopropylmaleate  (cytosol)
   Genes: PALPR_RS00285 or PALPR_RS00275 or (PALPR_RS00285 and PALPR_RS00275)

3. 3-Isopropylmalate hydro-lyase, EC 4.2.1.33
   3-Isopropylmalate <-> H2O + 2-Isopropylmaleate  (cytosol)
   Genes: PALPR_RS00285 or PALPR_RS00275 or (PALPR_RS00285 and PALPR_RS00275)

4. (S)-2-Aceto-2-hydroxybutanoate:NADP+ oxidoreductase (isomerizing), EC 1.1.1.86, 5.4.99.3
   2-Aceto-2-hydroxybutanoate <-> (R)-3-Hydroxy-3-methyl-2-oxopentanoate  (cytosol)
   Genes: PALPR_RS00700

5. (R)-2,3-Dihydroxy-3-methylpentanoate:NADP+ oxidoreductase (isomerizing), EC 1.1.1.86
   NADP + 2,3-Dihydroxy-3-methylvalerate <-> NADPH + H+ + (R)-3-Hydroxy-3-methyl-2-oxopentanoate  (cytosol)
   Genes: PALPR_RS00700

6. 3-Isopropylmalate:NAD+ oxidoreductase, EC 1.1.1.85
   NAD + 3-Isopropylmalate <-> NADH + H+ + 2-isopropyl-3-oxosuccinate  (cytosol)
   Genes: PALPR_RS00295

7. (R)-2,3-Dihydroxy-3-methylpentanoate hydro-lyase, EC 4.2.1.9
   2,3-Dihydroxy-3-methylvalerate -> H2O + 3MOP  (cytosol)
   Genes: PALPR_RS00680

8. (R)-2,3-Dihydroxy-3-methylbutanoate:NADP+ oxidoreductase (isomerizing), EC 1.1.1.86
   NADP + 2,3-Dihydroxy-isovalerate <-> NADPH + H+ + 2-Oxo-3-hydroxyisovalerate  (cytosol)
   Genes: PALPR_RS00700